Cardiolipin Biosynthesis CL(18:0/20:2(11Z,14Z)/22:5(4Z,7Z,10Z,13Z,16Z)/20:5(5Z,8Z,11Z,14Z,17Z)) (SMP0651052)

Organism: Rattus norvegicus
Category: Metabolite Pathway / Metabolic

Description
Cardiolipin (CL) is an important component of the inner mitochondrial membrane where it constitutes about 20% of the total lipid composition. It is essential for the optimal function of numerous enzymes that are involved in mitochondrial energy metabolism (Wikipedia). Cardiolipin biosynthesis occurs mainly in the mitochondria, but there also exists an alternative synthesis route for CDP-diacylglycerol that takes place in the endoplasmic reticulum. This second route may supplement this pathway. All membrane-localized enzymes are coloured dark green in the image. First, dihydroxyacetone phosphate (or glycerone phosphate) from glycolysis is used by the cytosolic enzyme glycerol-3-phosphate dehydrogenase [NAD(+)] to synthesize sn-glycerol 3-phosphate. Second, the mitochondrial outer membrane enzyme glycerol-3-phosphate acyltransferase esterifies an acyl-group to the sn-1 position of sn-glycerol 3-phosphate to form 1-acyl-sn-glycerol 3-phosphate (lysophosphatidic acid or LPA). Third, the enzyme 1-acyl-sn-glycerol-3-phosphate acyltransferase converts LPA into phosphatidic acid (PA or 1,2-diacyl-sn-glycerol 3-phosphate) by esterifying an acyl-group to the sn-2 position of the glycerol backbone. PA is then transferred to the inner mitochondrial membrane to continue cardiolipin synthesis. Fourth, magnesium-dependent phosphatidate cytidylyltransferase catalyzes the conversion of PA into CDP-diacylglycerol. Fifth, CDP-diacylglycerol--glycerol-3-phosphate 3-phosphatidyltransferase synthesizes phosphatidylglycerophosphate (PGP). Sixth, phosphatidylglycerophosphatase and protein-tyrosine phosphatase dephosphorylates PGP to form phosphatidylglycerol (PG). Last, cardiolipin synthase catalyzes the synthesis of cardiolipin by transferring a phosphatidyl group from a second CDP-diacylglycerol to PG. It requires a divalent metal cation cofactor.

References
PMID 15057822, PMID 22673903, PMID 15489334, PMID 15632090